# Tryptophan metabolism - Vibrio cholerae O1 El Tor FJ147
KEGG pathway vcf00380
Organism: Vibrio cholerae O1 El Tor FJ147 (Prokaryotes > Bacteria > other Gammaproteobacteria > Vibrio)
The steps and any description are KEGG's general ones. This genome's genes are matched to them by orthology.
Class: Metabolism > Amino acid metabolism

Reactions:
L-Tryptophan => Indole. L-Tryptophan + H2O <=> Indole + Pyruvate + Ammonia (R00673, EC 4.1.99.1). Catalysed by tryptophanase: tnaA (IR04_00720).
2-Oxoadipate => Glutaryl-CoA. 2-Oxoadipate + CoA + NAD+ <=> Glutaryl-CoA + CO2 + NADH + H+ (R01933, EC 1.2.1.-). Catalysed by dihydrolipoyl dehydrogenase: IR04_18270, IR04_17140; 2-oxoglutarate dehydrogenase E2 component (dihydrolipoamide succinyltransferase): IR04_15565.
Crotonoyl-CoA => (S)-3-Hydroxybutanoyl-CoA. (S)-3-Hydroxybutanoyl-CoA <=> Crotonoyl-CoA + H2O (R03026, EC 4.2.1.17). Catalysed by 3-hydroxyacyl-CoA dehydrogenase / enoyl-CoA hydratase / 3-hydroxybutyryl-CoA epimerase: fadJ (IR04_10575); 3-hydroxyacyl-CoA dehydrogenase / enoyl-CoA hydratase / 3-hydroxybutyryl-CoA epimerase / enoyl-CoA isomerase: fadB (IR04_18885).
(S)-3-Hydroxybutanoyl-CoA => Acetoacetyl-CoA. (S)-3-Hydroxybutanoyl-CoA + NAD+ <=> Acetoacetyl-CoA + NADH + H+ (R01975, EC 1.1.1.35). Catalysed by 3-hydroxyacyl-CoA dehydrogenase / enoyl-CoA hydratase / 3-hydroxybutyryl-CoA epimerase: fadJ; 3-hydroxyacyl-CoA dehydrogenase / enoyl-CoA hydratase / 3-hydroxybutyryl-CoA epimerase / enoyl-CoA isomerase: fadB.
Acetoacetyl-CoA => Acetyl-CoA. 2 Acetyl-CoA <=> CoA + Acetoacetyl-CoA (R00238, EC 2.3.1.9). Catalysed by acetyl-CoA C-acetyltransferase: IR04_02960.
